Cardiolipin Biosynthesis CL(i-12:0/a-13:0/a-13:0/i-24:0) (SMP0049481, PW050389)

Organism: Homo sapiens
Category: Metabolite Pathway / Disease

Steps
1. NADH + Dihydroxyacetone phosphate + Hydrogen Ion => NAD + Glycerol 3-phosphate; enzyme: Glycerol-3-phosphate dehydrogenase [NAD(+)], cytoplasmic (GPD1)
2. Isododecanoyl-CoA + Glycerol 3-phosphate => Coenzyme A + LPA(i-12:0/0:0); enzyme: Glycerol-3-phosphate acyltransferase 1, mitochondrial (GPAM)
3. LPA(i-12:0/0:0) + Anteisotridecanoyl-CoA => Coenzyme A + PA(i-12:0/a-13:0); enzyme: 1-acyl-sn-glycerol-3-phosphate acyltransferase epsilon (AGPAT5)
4. Cytidine triphosphate + PA(i-12:0/a-13:0) => CDP-DG(i-12:0/a-13:0) + Pyrophosphate; enzyme: Phosphatidate cytidylyltransferase 2 (CDS2); EC 2.7.7.41
5. CDP-DG(i-12:0/a-13:0) + Glycerol 3-phosphate => Cytidine monophosphate + PGP(i-12:0/a-13:0); enzyme: CDP-diacylglycerol--glycerol-3-phosphate 3-phosphatidyltransferase, mitochondrial (PGS1); EC 2.7.8.5
6. Water + PGP(i-12:0/a-13:0) => PG(i-12:0/a-13:0) + Phosphate; enzyme: Phosphatidylglycerophosphatase and protein-tyrosine phosphatase 1 (PTPMT1)
7. CDP-DG(a-13:0/i-24:0) + PG(i-12:0/a-13:0) => Cytidine monophosphate + CL(i-12:0/a-13:0/a-13:0/i-24:0); enzyme: Cardiolipin synthase (CRLS1)

Linked pathways
Glycolysis via Dihydroxyacetone phosphate

Proteins
Phosphatidate cytidylyltransferase 2 (CDS2, O95674); Cardiolipin synthase (CRLS1, Q9UJA2); CDP-diacylglycerol--glycerol-3-phosphate 3-phosphatidyltransferase, mitochondrial (PGS1, Q32NB8); Glycerol-3-phosphate acyltransferase 1, mitochondrial (GPAM, Q9HCL2); Glycerol-3-phosphate dehydrogenase [NAD(+)], cytoplasmic (GPD1, P21695); Phosphatidylglycerophosphatase and protein-tyrosine phosphatase 1 (PTPMT1, Q8WUK0); 1-acyl-sn-glycerol-3-phosphate acyltransferase epsilon (AGPAT5, Q9NUQ2)

Metabolites
Anteisotridecanoyl-CoA; CDP-DG(a-13:0/i-24:0); CDP-DG(i-12:0/a-13:0); CL(i-12:0/a-13:0/a-13:0/i-24:0); Coenzyme A; Cytidine monophosphate; Cytidine triphosphate; Dihydroxyacetone phosphate; Glycerol 3-phosphate; Hydrogen Ion; Isododecanoyl-CoA; LPA(i-12:0/0:0); NAD; NADH; PA(i-12:0/a-13:0); PG(i-12:0/a-13:0); PGP(i-12:0/a-13:0); Phosphate; Pyrophosphate; Water

Summary
Cardiolipin (CL) is an important component of the inner mitochondrial membrane where it constitutes about 20% of the total lipid composition. It is essential for the optimal function of numerous enzymes that are involved in mitochondrial energy metabolism. (Wikipedia) Cardiolipin biosynthesis occurs mainly in the mitochondria, but there also exists an alternative synthesis route for CDP-diacylglycerol that takes place in the endoplasmic reticulum. This second route may supplement this pathway. All membrane-localized enzymes are coloured dark green in the image. First, dihydroxyacetone phosphate (or glycerone phosphate) from glycolysis is used by the cytosolic enzyme glycerol-3-phosphate dehydrogenase [NAD(+)] to synthesize sn-glycerol 3-phosphate. Second, the mitochondrial outer membrane enzyme glycerol-3-phosphate acyltransferase esterifies an acyl-group to the sn-1 position of sn-glycerol 3-phosphate to form 1-acyl-sn-glycerol 3-phosphate (lysophosphatidic acid or LPA). Third, the enzyme 1-acyl-sn-glycerol-3-phosphate acyltransferase converts LPA into phosphatidic acid (PA or 1,2-diacyl-sn-glycerol 3-phosphate) by esterifying an acyl-group to the sn-2 position of the glycerol backbone. PA is then transferred to the inner mitochondrial membrane to continue cardiolipin synthesis. Fourth, magnesium-dependent phosphatidate cytidylyltransferase catalyzes the conversion of PA into CDP-diacylglycerol. Fifth, CDP-diacylglycerol--glycerol-3-phosphate 3-phosphatidyltransferase synthesizes phosphatidylglycerophosphate (PGP). Sixth, phosphatidylglycerophosphatase and protein-tyrosine phosphatase dephosphorylates PGP to form phosphatidylglycerol (PG). Last, cardiolipin synthase catalyzes the synthesis of cardiolipin by transferring a phosphatidyl group from a second CDP-diacylglycerol to PG. It requires a divalent metal cation cofactor. Newly synthesized cardiolipins undergo remodeling, a process carried out by the enzyme tafazzin. A mutated tafazzin gene disrupts this post-synthetic remodeling and causes Barth syndrome (BTHS), an X-linked human disease (PMID: 16973164). BTHS patients seem to lack acyl specificity and consequently, many potential cardiolipin species can exist (PMID: 16226238).

References
PMID 16678169, PMID 21173190, PMID 22409430, PMID 18238778, PMID 16460752, PMID 24549054, PMID 7772607, PMID 14702039, PMID 17974005